180295.0 (lanl/friendlyNets): genome-scale metabolic model of Atopostipes suicloacalis
File 180295.0.xml in the GitHub repository lanl/friendlyNets.

The model has 920 reactions, 861 metabolites and 565 genes. Metabolites by compartment: cytosol 768, extracellular space 93.
The model file names no subsystems; reactions are grouped by the subsystem or pathway that their identifiers have in BiGG, VMH, KEGG or MetaCyc, so a group may be only a fragment of its pathway.

Subsystems (reactions, genes):
- Reactions with no subsystem: 219, 182
- Transport: 103, 121
- Exchange and demand reactions: 96, 0
- Pyrimidine metabolism: 60, 30
- Purine metabolism: 57, 29
- Fatty acid biosynthesis: 24, 10
- Fatty acid elongation: 18, 4
- Glycolysis / Gluconeogenesis: 16, 30
- Porphyrin and chlorophyll metabolism: 15, 2
- Galactose metabolism: 15, 19
- Glycine, serine and threonine metabolism: 13, 14
- Amino sugar and nucleotide sugar metabolism: 13, 13
- Terpenoid backbone biosynthesis: 13, 7
- Pentose phosphate pathway: 13, 12
- Nicotinate and nicotinamide metabolism: 12, 11
- Fatty Acid Degradation: 10, 6
- Ubiquinone and other terpenoid-quinone biosynthesis: 10, 3
- Lysine biosynthesis: 10, 11
- biotin biosynthesis I: 9, 3
- Pantothenate and CoA biosynthesis: 8, 6
- Pentose and glucuronate interconversions: 8, 9
- Starch and sucrose metabolism: 8, 9
- One carbon pool by folate: 8, 6
- Arginine and proline metabolism: 7, 8
- Pyruvate metabolism: 7, 8
- Alanine, aspartate and glutamate metabolism: 7, 9
- Glutathione metabolism: 6, 8
- Peptidoglycan biosynthesis: 6, 4
- Cysteine and methionine metabolism: 6, 8
- Glycerophospholipid metabolism: 6, 3
- Vitamin B6 metabolism: 5, 2
- Methane metabolism: 4, 4
- Fructose and mannose metabolism: 4, 5
- Propanoate metabolism: 4, 6
- Sulfur metabolism: 4, 2
- Glycerolipid metabolism: 3, 6
- Phenylalanine metabolism: 3, 6
- Glyoxylate and dicarboxylate metabolism: 3, 3
- D-Glutamine and D-glutamate metabolism: 3, 3
- Valine, leucine and isoleucine degradation: 3, 3
- Biotin metabolism: 3, 0
- ubiquinol-8 biosynthesis (eukaryotic): 3, 0
- glycine biosynthesis II: 3, 0
- glycerol-3-phosphate to cytochrome bo oxidase electron transfer: 2, 1
- Phenylalanine, tyrosine and tryptophan biosynthesis: 2, 1
- Taurine and hypotaurine metabolism: 2, 2
- Inositol phosphate metabolism: 2, 1
- Citrate cycle (TCA cycle): 2, 2
- Riboflavin metabolism: 2, 1
- Carbon fixation in photosynthetic organisms: 2, 4
- Ascorbate and aldarate metabolism: 2, 1
- Lipoic acid metabolism: 2, 2
- Nitrogen metabolism: 2, 1
- Streptomycin biosynthesis: 2, 2
- ATP biosynthesis: 2, 6
- D-Alanine metabolism: 2, 3
- Butanoate metabolism: 2, 2
- aerobic respiration I (cytochrome c): 2, 6
- long-chain fatty acid activation: 2, 1
- Folate biosynthesis: 2, 1
- superpathway of chorismate metabolism: 2, 0
- L-methionine biosynthesis I: 2, 0
- (aminomethyl)phosphonate degradation: 1, 2
- Cyanoamino acid metabolism: 1, 1
- ketogluconate metabolism: 1, 1
- L-lysine biosynthesis I: 1, 1
- glycerol degradation I: 1, 1
- Synthesis and degradation of ketone bodies: 1, 1
- superoxide radicals degradation: 1, 1
- Aminoacyl-tRNA biosynthesis: 1, 1
- rubber biosynthesis: 1, 1
- glycerol degradation V: 1, 7
- heterolactic fermentation: 1, 1
- Thiamine metabolism: 1, 1
- superpathway of methylglyoxal degradation: 1, 1
- ophiobolin F biosynthesis: 1, 1
- phenylmercury acetate degradation: 1, 2
- Carbon fixation pathways in prokaryotes: 1, 2
- Caprolactam degradation: 1, 1
- Lipopolysaccharide biosynthesis: 1, 2
- 9-decynoate biosynthesis: 1, 2
- sedoheptulose bisphosphate bypass: 1, 1
- pentose phosphate pathway (oxidative branch) I: 1, 1
- pyruvate fermentation to acetate and lactate I: 1, 4
- S-methyl-5'-thioadenosine degradation III: 1, 2
- glycogen degradation I: 1, 1
- Lysine degradation: 1, 0
- Valine, leucine and isoleucine biosynthesis: 1, 0
- Tryptophan metabolism: 1, 0
- L-lysine degradation VII: 1, 0
- Tyrosine metabolism: 1, 0
- poly(ribitol phosphate) wall teichoic acid biosynthesis I (B. subtilis): 1, 0
- enterobacterial common antigen biosynthesis: 1, 0
- pyridoxal 5'-phosphate biosynthesis II: 1, 0
- L-histidine degradation V: 1, 0
- L-cysteine degradation II: 1, 0

Biomass reaction biomass: 0.00719528 Siroheme + 0.0544956 L-Tryptophan + 0.00309563 glycerol teichoic acid (n=45), linked, unsubstituted + 0.00309563 Stearoyllipoteichoic acid (n=24), linked, unsubstituted + 0.00719528 Sulfate + 0.00309563 Stearoyllipoteichoic acid (n=24), linked, glucose substituted + 0.0251172 phosphatidylethanolamine dioctadecanoyl + 0.00719528 Fe2+ + 0.00719528 Heme + 0.0251172 Stearoylcardiolipin (B. subtilis) + 0.00309563 Stearoyllipoteichoic acid (n=24), linked, N-acetyl-D-glucosamine + 0.00309563 glycerol teichoic acid (n=45), linked, D-ala substituted + 0.00309563 tcam + 0.00719528 Ca2+ + 0.00309563 Stearoyllipoteichoic acid (n=24), linked, D-alanine substituted + 0.00719528 Cl- + 0.00719528 5-Methyltetrahydrofolate + 0.00309563 glycerol teichoic acid (n=45), linked, glucose substituted + 0.0116907 dGTP + 0.00719528 S-Adenosyl-L-methionine + 0.409331 Glycine + 0.176189 L-Phenylalanine + RNA transcription + Protein biosynthesis + 0.161028 L-Proline + 0.00719528 Calomide + 0.00719528 Mn2+ + 0.00719528 Tetrahydrofolate + 0.00719528 FAD + 0.0151845 TTP + 0.0424026 GTP + 0.11104 L-Tyrosine + 0.0251172 Phosphatidylglycerol dioctadecanoyl + 0.186842 L-Threonine + 0.267561 L-Alanine + 0.0261242 CTP + 0.261005 L-Glutamine + 41.2914 ATP + 0.00719528 NADP + 0.056954 L-Cysteine + 0.00719528 BIOT + 0.193398 L-Arginine + 0.00719528 Putrescine + 0.34746 L-Leucine + 0.00719528 UDP-N-acetylglucosamine + 0.00719528 CoA + 0.00719528 ACP + 0.00719528 Spermidine + 0.148326 L-Aspartate + 0.00719528 TPP + 0.00719528 Mg + 0.00309563 Bactoprenyl diphosphate + 0.00719528 NAD + DNA replication + 0.261005 L-Glutamate + 0.00309563 Peptidoglycan polymer (n subunits) + 0.0151845 dATP + 0.00719528 FMN + 0.00719528 K+ + 0.216753 L-Serine + 0.00719528 GSH + 0.00719528 Zn2+ + 0.00719528 Menaquinone 8 + 0.307716 L-Valine + 0.148326 L-Asparagine + 41.257 H+ + 0.0819482 L-Histidine + 0.113498 L-Methionine + 0.0116907 dCTP + 0.00719528 Riboflavin + 0.270429 L-Isoleucine + 0.0282247 UTP + 0.00719528 fe3 + 0.323695 L-Lysine + 0.00719528 10-Formyltetrahydrofolate + 0.00719528 Ubiquinone-8 + 0.00719528 Co2+ + 0.00719528 Cu2+ + 0.00719528 Pyridoxal phosphate + 0.00719528 2-Demethylmenaquinone 8 => 0.00719528 Dimethylbenzimidazole + Biomass + 0.00719528 Cobinamide + 41.2498 Phosphate + 0.00719528 apo-ACP + 41.257 ADP + 0.0123825 Peptidoglycan polymer (n-1 subunits) + 45.354 H2O + 0.184897 PPi